Peptide metabolism in Bacteroides fragilis 3 1 12
Subsystem of AGORA2 Bacteroides fragilis 3 1 12, a genome-scale metabolic model of Bacteroides fragilis 3 1 12, version 2.01. It holds 18 reactions and 5 genes.

reaction | equation | compartment | EC | gene rule | PMID
Hydrolysis of L-alanyl-L-aspartate | L-alanyl-L-aspartate + H2O <=> L-alanine + L-aspartate | cytosol | 3.4.11.23 | 457424.5.peg.1288 or 457424.5.peg.1509 or 457424.5.peg.3286 or 457424.5.peg.4230 or 457424.5.peg.5 | -
Hydrolysis of L-alanyl-L-glutamine | L-alanyl-L-glutamine + H2O <=> L-alanine + L-glutamine | cytosol | 3.4.11.23 | 457424.5.peg.1288 or 457424.5.peg.1509 or 457424.5.peg.3286 or 457424.5.peg.4230 or 457424.5.peg.5 | -
Hydrolysis of L-alanyl-L-glutamate | L-alanyl-L-glutamate + H2O <=> L-alanine + L-glutamate | cytosol | 3.4.11.23 | 457424.5.peg.1288 or 457424.5.peg.1509 or 457424.5.peg.3286 or 457424.5.peg.4230 or 457424.5.peg.5 | -
Hydrolysis of L-alanylglycine | L-alanylglycine + H2O <=> L-alanine + Glycine | cytosol | 3.4.11.23 | 457424.5.peg.1288 or 457424.5.peg.1509 or 457424.5.peg.3286 or 457424.5.peg.4230 or 457424.5.peg.5 | -
Hydrolysis of L-alanyl-L-histidine | L-alanyl-L-histidine + H2O <=> L-alanine + L-histidine | cytosol | 3.4.11.23 | 457424.5.peg.1288 or 457424.5.peg.1509 or 457424.5.peg.3286 or 457424.5.peg.4230 or 457424.5.peg.5 | -
Hydrolysis of L-alanyl-L-leucine | L-alanyl-L-leucine + H2O <=> L-alanine + L-leucine | cytosol | 3.4.11.23 | 457424.5.peg.1288 or 457424.5.peg.1509 or 457424.5.peg.3286 or 457424.5.peg.4230 or 457424.5.peg.5 | -
Hydrolysis of L-alanyl-L-threonine | L-alanyl-L-threonine + H2O <=> L-alanine + L-threonine | cytosol | 3.4.11.23 | 457424.5.peg.1288 or 457424.5.peg.1509 or 457424.5.peg.3286 or 457424.5.peg.4230 or 457424.5.peg.5 | -
Hydrolysis of L-methionyl-L-alanine | H2O + L-methionyl-L-alanine <=> L-alanine + L-methionine | cytosol | 3.4.11.23 | 457424.5.peg.1288 or 457424.5.peg.1509 or 457424.5.peg.3286 or 457424.5.peg.4230 or 457424.5.peg.5 | -
Hydrolysis of Glycyl-L-methionine | Glycyl-L-methionine + H2O <=> Glycine + L-methionine | cytosol | 3.4.11.23 | 457424.5.peg.1288 or 457424.5.peg.1509 or 457424.5.peg.3286 or 457424.5.peg.4230 or 457424.5.peg.5 | -
Hydrolysis of Glycyl-L-asparagine | Glycyl-L-asparagine + H2O <=> L-asparagine + Glycine | cytosol | 3.4.11.23 | 457424.5.peg.1288 or 457424.5.peg.1509 or 457424.5.peg.3286 or 457424.5.peg.4230 or 457424.5.peg.5 | -
Hydrolysis of Glycyl-L-aspartate | Glycyl-L-aspartate + H2O <=> L-aspartate + Glycine | cytosol | 3.4.11.23 | 457424.5.peg.1288 or 457424.5.peg.1509 or 457424.5.peg.3286 or 457424.5.peg.4230 or 457424.5.peg.5 | -
Hydrolysis of Glycyl-L-glutamine | Glycyl-L-glutamine + H2O <=> L-glutamine + Glycine | cytosol | 3.4.11.23 | 457424.5.peg.1288 or 457424.5.peg.1509 or 457424.5.peg.3286 or 457424.5.peg.4230 or 457424.5.peg.5 | -
Hydrolysis of Glycyl-L-glutamate | Glycyl-L-glutamate + H2O <=> L-glutamate + Glycine | cytosol | 3.4.11.23 | 457424.5.peg.1288 or 457424.5.peg.1509 or 457424.5.peg.3286 or 457424.5.peg.4230 or 457424.5.peg.5 | -
Hydrolysis of Glycylleucine | Glycylleucine + H2O <=> Glycine + L-leucine | cytosol | 3.4.11.2 | 457424.5.peg.1288 or 457424.5.peg.1509 or 457424.5.peg.3286 or 457424.5.peg.4230 or 457424.5.peg.5 | -
Hydrolysis of Glycylphenylalanine | Glycylphenylalanine + H2O <=> Glycine + L-phenylalanine | cytosol | 3.4.11.2 | 457424.5.peg.1288 or 457424.5.peg.1509 or 457424.5.peg.3286 or 457424.5.peg.4230 or 457424.5.peg.5 | -
Hydrolysis of Prolylglycine | Glycylproline + H2O <=> Glycine + L-proline | cytosol | 3.4.13.18 | 457424.5.peg.1288 or 457424.5.peg.1509 or 457424.5.peg.3286 or 457424.5.peg.4230 or 457424.5.peg.5 | -
Hydrolysis of Glycyl-L-tyrosine | Glycyl-L-tyrosine + H2O <=> Glycine + L-tyrosine | cytosol | 3.4.11.23 | 457424.5.peg.1288 or 457424.5.peg.1509 or 457424.5.peg.3286 or 457424.5.peg.4230 or 457424.5.peg.5 | -
Gly-Cys aminopeptidase | Gly-Cys + H2O => L-cysteine + Glycine | cytosol | - | 457424.5.peg.1288 or 457424.5.peg.1509 or 457424.5.peg.3286 or 457424.5.peg.4230 or 457424.5.peg.5 | -

Genes: 457424.5.peg.1288, 457424.5.peg.1509, 457424.5.peg.3286, 457424.5.peg.4230, 457424.5.peg.5